Pathway: Carbon fixation pathways in prokaryotes - Bacillus pumilus SH-B9
KEGG pathway bpus00720
Organism: Bacillus pumilus SH-B9 (Prokaryotes > Bacteria > Bacilli > Bacillus)
Projected from a reference pathway through KEGG orthologs, so not all of it need apply to this organism.
Class: Metabolism > Energy metabolism

## Phosphate acetyltransferase-acetate kinase pathway, acetyl-CoA => acetate (module M00579, complete in this genome)
(1) Acetyl-CoA <=> Acetyl phosphate. Acetyl-CoA + Orthophosphate <=> CoA + Acetyl phosphate (R00230, EC 2.3.1.8). Catalysed by phosphate acetyltransferase: eutD (UP12_17580).
(2) Acetyl phosphate <=> Acetate. ATP + Acetate <=> ADP + Acetyl phosphate (R00315, EC 2.7.2.1). Catalysed by acetate kinase: UP12_13195.

## Reductive citrate cycle (Arnon-Buchanan cycle) (module M00173, partly present)
(1) Acetyl-CoA => Pyruvate. Reaction R01196 or R10866. No gene is listed for this step.
(2) Pyruvate => Phosphoenolpyruvate. Reaction R00199 or R00206. No gene is listed for this step.
(3) Phosphoenolpyruvate => Oxaloacetate. Reaction R00345. No gene is listed for this step.
  Alternative to steps 2-3: Pyruvate => Oxaloacetate. ATP + Pyruvate + HCO3- <=> ADP + Orthophosphate + Oxaloacetate (R00344, EC 6.4.1.1). Catalysed by pyruvate carboxylase: UP12_07190.
(4) Oxaloacetate => (S)-Malate. (S)-Malate + NAD+ <=> Oxaloacetate + NADH + H+ (R00342, EC 1.1.1.37). Catalysed by malate dehydrogenase: UP12_13075.
(5) (S)-Malate <=> Fumarate. (S)-Malate <=> Fumarate + H2O (R01082, EC 4.2.1.2). Catalysed by fumarate hydratase, class II: UP12_15515.
(6) Fumarate <=> Succinate. Quinone + Succinate <=> Hydroquinone + Fumarate (R02164, EC 1.3.5.1). Catalysed by succinate dehydrogenase flavoprotein subunit: sdhA (UP12_12820); succinate dehydrogenase iron-sulfur subunit: sdhB (UP12_12815); succinate dehydrogenase cytochrome b subunit: UP12_12825.
(7) Succinate => Succinyl-CoA. ATP + Succinate + CoA <=> ADP + Orthophosphate + Succinyl-CoA (R00405, EC 6.2.1.5). Catalysed by succinyl-CoA synthetase alpha subunit: UP12_07840; succinyl-CoA synthetase beta subunit: sucC (UP12_07835).
(8) Succinyl-CoA => 2-Oxoglutarate. Reaction R01197. No gene is listed for this step.
(9) 2-Oxoglutarate => Isocitrate. Isocitrate + NADP+ <=> 2-Oxoglutarate + CO2 + NADPH + H+ (R00267, EC 1.1.1.42). Catalysed by isocitrate dehydrogenase: UP12_13080.
(10) Isocitrate => cis-Aconitate. Isocitrate <=> cis-Aconitate + H2O (R01900, EC 4.2.1.3). Catalysed by aconitate hydratase: UP12_08750.
(11) cis-Aconitate => Citrate. Citrate <=> cis-Aconitate + H2O (R01325, EC 4.2.1.3). Catalysed by aconitate hydratase: UP12_08750.
(12) Citrate => (3S)-Citryl-CoA. Reaction R01322. No gene is listed for this step.
(13) (3S)-Citryl-CoA => Oxaloacetate + Acetyl-CoA. Reaction R00354. No gene is listed for this step.

## Further reactions
  Acetyl-CoA => Malonyl-CoA. ATP + Acetyl-CoA + HCO3- <=> ADP + Orthophosphate + Malonyl-CoA (R00742, EC 6.4.1.2). Catalysed by acetyl-CoA carboxylase, biotin carboxylase subunit: UP12_09145, UP12_11000; acetyl-CoA carboxylase carboxyl transferase subunit alpha: UP12_05950, UP12_13115; acetyl-CoA carboxylase carboxyl transferase subunit beta: UP12_13120; acetyl-CoA carboxylase biotin carboxyl carrier protein: UP12_09140, UP12_11005.
  (S)-Methylmalonyl-CoA => (R)-Methylmalonyl-CoA. (R)-Methylmalonyl-CoA <=> (S)-Methylmalonyl-CoA (R02765, EC 5.1.99.1). Catalysed by methylmalonyl-CoA/ethylmalonyl-CoA epimerase: UP12_10835.
  Acetoacetyl-CoA => Acetyl-CoA. 2 Acetyl-CoA <=> CoA + Acetoacetyl-CoA (R00238, EC 2.3.1.9). Catalysed by acetyl-CoA C-acetyltransferase: UP12_11955, UP12_17395.
  Formate + Tetrahydrofolate => 10-Formyltetrahydrofolate. Tetrahydrofolate + Formate + ATP <=> ADP + Orthophosphate + 10-Formyltetrahydrofolate (R00943, EC 6.3.4.3). Catalysed by formate--tetrahydrofolate ligase: UP12_09830.
  10-Formyltetrahydrofolate => 5,10-Methenyltetrahydrofolate. 5,10-Methenyltetrahydrofolate + H2O <=> 10-Formyltetrahydrofolate + H+ (R01655, EC 3.5.4.9). Catalysed by methylenetetrahydrofolate dehydrogenase (NADP+) / methenyltetrahydrofolate cyclohydrolase: UP12_10985.
  5,10-Methenyltetrahydrofolate => 5,10-Methylenetetrahydrofolate. 5,10-Methylenetetrahydrofolate + NADP+ <=> 5,10-Methenyltetrahydrofolate + NADPH (R01220, EC 1.5.1.5). Catalysed by methylenetetrahydrofolate dehydrogenase (NADP+) / methenyltetrahydrofolate cyclohydrolase: UP12_10985.
  Acetate => Acetyl-CoA. ATP + Acetate + CoA <=> AMP + Diphosphate + Acetyl-CoA (R00235, EC 6.2.1.1). Catalysed by acetyl-CoA synthetase: UP12_13310, UP12_13395, UP12_09120.

## Modules complete in this genome
  Phosphate acetyltransferase-acetate kinase pathway, acetyl-CoA => acetate (M00579)
